One subsystem of AGORA2 Escherichia coli 97 0010, a genome-scale metabolic model of Escherichia coli 97 0010, version 2.01: 35 reactions and 68 genes.

reaction | equation | compartment | EC | gene rule | PMID
S-(2-Hydroxyacyl)glutathione hydrolase | H2O + S-(2-Hydroxyacyl)glutathione <=> 2-Hydroxy carboxylate + Reduced glutathione | cytosol | - | WP_000286494.1 | -
Lactoylglutathione Lyase | Reduced glutathione + methylglyoxal => (R)-S-lactoylglutathionate(1-) | cytosol | 4.4.1.5 | WP_001237796.1 or EC970010_RS12350 | -
Hydroxyacylglutathione Hydrolase | H2O + (R)-S-lactoylglutathionate(1-) => Reduced glutathione + H+ + D-lactate | cytosol | 3.1.2.6 | (EC970010_RS01470 or WP_001052715.1) or WP_000286494.1 | -
D-Lactate dehydrogenase irreversible | 2 Ferricytochrome c + D-lactate => 2 Ferrocytochrome C + 2 H+ + Pyruvate | cytosol | 1.1.2.4, 1.1.2.5 | WP_000097342.1 or EC970010_RS15590 or EC970010_RS10610 | -
2-aceto-2-hydroxybutanoate synthase | 2-Oxobutanoate + H+ + Pyruvate => (S)-2-Aceto-2-hydroxybutanoate + CO2 | cytosol | 2.2.1.6 | WP_000168421.1 or WP_000751612.1 | -
4-hydroxy-2-oxohexanoate pyruvate-lyase (propanal-forming) | Propanal + Pyruvate <=> 4-Hydroxy-2-oxohexanoate | cytosol | - | WP_001013510.1 or EC970010_RS02520 | -
D-Lactate Dehydrogenase | D-lactate + NAD+ <=> H+ + NADH + Pyruvate | cytosol | 1.1.1.28 | (WP_000097342.1 or EC970010_RS10610 or EC970010_RS15590) or (EC970010_RS10610 or EC970010_RS15590 or WP_000097342.1) | -
pyruvate formate lyase | CoA + Pyruvate => Acetyl-CoA + Formate | cytosol | 2.3.1.54 | (EC970010_RS26155 or EC970010_RS21065) or (EC970010_RS05250 or EC970010_RS26160 or EC970010_RS05690) | -
acetaldehyde dehydrogenase (acetylating) | Acetaldehyde + CoA + NAD+ <=> Acetyl-CoA + H+ + NADH | cytosol | 1.2.1.10 | EC970010_RS09330 or WP_000044300.1 or EC970010_RS17550 | -
Acetyl-CoA:carbon-dioxide ligase (ADP-forming) | Acetyl-CoA + Carboxybiotin-carboxyl-carrier protein => Holocarboxylase (biotin covalent bound to Lys residue of apoC) + Malonyl-CoA | cytosol | 6.4.1.2 | EC970010_RS16540 and EC970010_RS01315 | -
Pyruvate-flavodoxin oxidoreductase (EC 1.2.7.-) | Acetyl-CoA + CO2 + Reduced ferredoxin <=> CoA + Oxidized ferredoxin + H+ + Pyruvate | cytosol | 1.2.7.1 | EC970010_RS10595 | -
pyruvate oxidase | H2O + Pyruvate + Ubiquinone-8 => Acetate + CO2 + Ubiquinol-8 | cytosol | 1.2.2.2 | EC970010_RS05540 | -
acetate kinase | Acetate + ATP <=> Acetyl phosphate + ADP | cytosol | 2.7.2.1 | (EC970010_RS16440 or EC970010_RS21070 or WP_000095707.1) or (EC970010_RS21070 or WP_001301837.1) | -
acylphosphatase (2) | Acetyl phosphate + H2O => Acetate + H+ + phosphate | cytosol | 3.6.1.7 | EC970010_RS06035 | -
Pyrophosphate:acetate phosphotransferase | Acetate + Diphosphate => Acetyl phosphate + phosphate | cytosol | - | EC970010_RS03440 or WP_000038002.1 or WP_000855395.1 or WP_000661633.1 or EC970010_RS02340 | -
phosphotransacetylase | Acetyl-CoA + phosphate <=> Acetyl phosphate + CoA | cytosol | 2.3.1.8 | WP_000086716.1 or EC970010_RS16445 or WP_000582946.1 | -
pyruvate oxidase | H+ + O2 + phosphate + Pyruvate => Acetyl phosphate + CO2 + Hydrogen peroxide | cytosol | 1.2.3.3 | WP_000815358.1 | -
Formate-hydrogen lyase | Formate + H+ => CO2 + Hydrogen | cytosol | 1.2.1.2, 1.12.1.2 | - | -
D-lactate dehydrogenase | D-lactate + Ubiquinone-8 => Pyruvate + Ubiquinol-8 | cytosol | 1.1.2.4 | WP_000097342.1 or EC970010_RS10610 or EC970010_RS15590 | -
aldehyde dehydrogenase (aminoacetaldehyde, nad[c]) | Aminoacetaldehyde + H2O + NAD+ <=> Glycine + 2 H+ + NADH | cytosol | 1.2.1.3 | WP_000153502.1 or WP_001301920.1 or WP_001075665.1 or WP_000048659.1 or WP_000115947.1 | -
(R)-Acetoin racemase | (R)-Acetoin <=> (S)-Acetoin | cytosol | - | EC970010_RS22605 or WP_000816280.1 | -
2-Oxogluterate synthase | CO2 + NADH + Succinyl-CoA => 2-Oxoglutarate + CoA + NAD+ | cytosol | 1.2.4.2, 1.8.1.4, 2.3.1.61 | EC970010_RS04360 or EC970010_RS04365 | -
alcohol dehydrogenase (glycerol) | D-Glyceraldehyde + H+ + NADH <=> Glycerol + NAD+ | cytosol | 1.1.1.1 | (EC970010_RS02380 or EC970010_RS11045 or EC970010_RS23885 or EC970010_RS27805 or EC970010_RS09330) or WP_001186359.1 | -
Alcohol Dehydrogenase (L-Lactaldehyde) | (S)-lactaldehyde + NAD+ => H+ + methylglyoxal + NADH | cytosol | 1.1.1.21, 1.1.1.6 | WP_001186359.1 | -
Lactaldehyde Dehydrogenase | H2O + (S)-lactaldehyde + NAD+ => 2 H+ + L-lactate + NADH | cytosol | 1.2.1.22 | EC970010_RS23875 or EC970010_RS10710 | -
S lactate acetaldehyde lyase formate forming | L-lactate => Acetaldehyde + Formate | cytosol | - | EC970010_RS28395 | -
L-Lactate dehydrogenase, irreversible | 2 Ferricytochrome c + L-lactate => 2 Ferrocytochrome C + 2 H+ + Pyruvate | cytosol | - | EC970010_RS23975 | -
L-Lactate dehydrogenase (ubiquinone) | L-lactate + Ubiquinone-8 => Pyruvate + Ubiquinol-8 | cytosol | 1.1.2.3 | EC970010_RS23975 | -
L-Lactate dehydrogenase (menaquinone) | L-lactate + Menaquinone 8 => Menaquinol 8 + Pyruvate | cytosol | 1.1.2.3 | EC970010_RS23975 | -
Lactaldehyde reductase (glycolaldehyde) | glycolaldehyde + H+ + NADH <=> 1,2-Ethanediol + NAD+ | cytosol | - | WP_000013588.1 or EC970010_RS19290 | -
Malic Enzyme (NADP) | L-malate + NADP+ => CO2 + NADPH + Pyruvate | cytosol | 1.1.1.40 | EC970010_RS17590 | -
Dihydroxyacetone phosphotransferase | glycerone + Phosphoenolpyruvate => Dihydroxyacetone phosphate + Pyruvate | cytosol | 2.7.1.121 | EC970010_RS09110 or EC970010_RS09110 or EC970010_RS09110 or EC970010_RS09115 or EC970010_RS09110 or EC970010_RS09120 | -
Methylglyoxal Synthase | Dihydroxyacetone phosphate => methylglyoxal + phosphate | cytosol | 4.2.3.3 | WP_000424181.1 or EC970010_RS06005 | -
phosphoenolpyruvate carboxylase | CO2 + H2O + Phosphoenolpyruvate => H+ + Oxaloacetate + phosphate | cytosol | 4.1.1.31 | EC970010_RS26180 or WP_001005582.1 | -
Pyrophosphate:oxaloacetate carboxy-lyase (transphosphorylating) | Oxaloacetate + Diphosphate => CO2 + Phosphoenolpyruvate + phosphate | cytosol | - | EC970010_RS20010 or WP_000122080.1 | -

Subsystem: Pyruvate metabolism